Folate mitochondrial in Mus musculus
Subsystem of mitoMAP (james-os/Metabolic-pipeline), a genome-scale metabolic model of Mus musculus. It holds 7 reactions and 10 genes.

1. r0514 Folate + NADPH + H+ --> Dihydrofolate + NADP+ (r0514), EC 1.5.1.3
   Folate + NADPH ⇌ Dihydrofolate + NADP  (mitochondrion)
   Genes: Dhfr or ENSG00000178700

2. r0226 Dihydrofolate + NADPH + H+ --> Tetrahydrofolate + NADP+ (r0226)
   Dihydrofolate + H + NADPH ⇌ NADP + Tetrahydrofolate  (mitochondrion)
   Genes: Dhfr or ENSG00000178700

3. FTHFLm Tetrahydrofolate + Formate + ATP --> ADP + Orthophosphate + 10-Formyltetrahydrofolate (FTHFLm)
   ATP + Formate + Tetrahydrofolate ⇌ 10-Formyltetrahydrofolate + ADP + Orthophosphate  (mitochondrion)
   Genes: Mthfd1l or ENSG00000120254

4. MTHFCm 5,10-Methenyltetrahydrofolate + H2O --> 10-Formyltetrahydrofolate + H+ (MTHFCm), EC 1.5.1.15, 3.5.4.9
   H2O + 5,10-Methenyltetrahydrofolate ⇌ 10-Formyltetrahydrofolate + H  (mitochondrion)
   Genes: Mthfd2l or Mthfd2 or ENSG00000163738 or ENSG00000065911

5. FTHFDHm mitoMap 10-Formyltetrahydrofolate + NADP+ + H2O --> Tetrahydrofolate + CO2 + NADPH + H+ (FTHFDHm_mitoMap)
   10-Formyltetrahydrofolate + H2O + NADP → CO2 + H + NADPH + Tetrahydrofolate  (mitochondrion)
   Genes: Aldh1l2 or ENSG00000136010

6. MTHFDm 5,10-Methylenetetrahydrofolate + NADP+ --> 5,10-Methenyltetrahydrofolate + NADPH (MTHFDm), EC 1.5.1.5
   5,10-Methenyltetrahydrofolate + NADPH → 5,10-Methylenetetrahydrofolate + NADP  (mitochondrion)
   Genes: Mthfd2l or ENSG00000163738

7. MTHFD2m 5,10-Methylenetetrahydrofolate + NAD+ --> 5,10-Methenyltetrahydrofolate + NADH (MTHFD2m), EC 1.5.1.15
   5,10-Methenyltetrahydrofolate + NADH → 5,10-Methylenetetrahydrofolate + NAD  (mitochondrion)
   Genes: Mthfd2l or Mthfd2 or ENSG00000163738 or ENSG00000065911

Genes: Dhfr, ENSG00000178700, Mthfd2l, ENSG00000163738, Mthfd2, ENSG00000065911, Mthfd1l, ENSG00000120254, Aldh1l2, ENSG00000136010